Cardiolipin Biosynthesis CL(8:0/19:0/23:0/i-24:0) (SMP0327786)

Organism: Mus musculus
Category: Metabolite Pathway / Metabolic

Description
Cardiolipin (CL) is an important component of the inner mitochondrial membrane where it constitutes about 20% of the total lipid composition. It is essential for the optimal function of numerous enzymes that are involved in mitochondrial energy metabolism (Wikipedia). Cardiolipin biosynthesis occurs mainly in the mitochondria, but there also exists an alternative synthesis route for CDP-diacylglycerol that takes place in the endoplasmic reticulum. This second route may supplement this pathway. All membrane-localized enzymes are coloured dark green in the image. First, dihydroxyacetone phosphate (or glycerone phosphate) from glycolysis is used by the cytosolic enzyme glycerol-3-phosphate dehydrogenase [NAD(+)] to synthesize sn-glycerol 3-phosphate. Second, the mitochondrial outer membrane enzyme glycerol-3-phosphate acyltransferase esterifies an acyl-group to the sn-1 position of sn-glycerol 3-phosphate to form 1-acyl-sn-glycerol 3-phosphate (lysophosphatidic acid or LPA). Third, the enzyme 1-acyl-sn-glycerol-3-phosphate acyltransferase converts LPA into phosphatidic acid (PA or 1,2-diacyl-sn-glycerol 3-phosphate) by esterifying an acyl-group to the sn-2 position of the glycerol backbone. PA is then transferred to the inner mitochondrial membrane to continue cardiolipin synthesis. Fourth, magnesium-dependent phosphatidate cytidylyltransferase catalyzes the conversion of PA into CDP-diacylglycerol. Fifth, CDP-diacylglycerol--glycerol-3-phosphate 3-phosphatidyltransferase synthesizes phosphatidylglycerophosphate (PGP). Sixth, phosphatidylglycerophosphatase and protein-tyrosine phosphatase dephosphorylates PGP to form phosphatidylglycerol (PG). Last, cardiolipin synthase catalyzes the synthesis of cardiolipin by transferring a phosphatidyl group from a second CDP-diacylglycerol to PG. It requires a divalent metal cation cofactor.

Reactions among these elements
1. Dihydroxyacetone phosphate + NADH => Glycerol 3-phosphate + NAD; catalyst: Glycerol-3-phosphate dehydrogenase [NAD(+)], cytoplasmic (Gpd1)
2. Octanoyl-CoA + Glycerol 3-phosphate => Coenzyme A + LysoPA(8:0/0:0); catalyst: Glycerol-3-phosphate acyltransferase (Gpam)
3. LysoPA(8:0/0:0) + Nonadecanoyl-CoA => Coenzyme A + PA(8:0/19:0); catalyst: 1-Acyl-sn-glycerol-3-phosphate acyltransferase epsilon

Proteins
Glycerol-3-phosphate dehydrogenase [NAD(+)], cytoplasmic (Gpd1, P13707); Glycerol-3-phosphate dehydrogenase [NAD(+)], cytoplasmic (Gpd1, Q5DTS5); 1-Acyl-sn-glycerol-3-phosphate acyltransferase epsilon (Agpat5, Q9D1E8); 1-acyl-sn-glycerol-3-phosphate acyltransferase epsilon (Agpat5, Q8CGN6); Phosphatidate cytidylyltransferase 2 (Cds2, Q99L43); Phosphatidate cytidylyltransferase 2 (Cds2, Q6NSU1); CDP-diacylglycerol--glycerol-3-phosphate 3-phosphatidyltransferase, mitochondrial (Pgs1, Q8BHF7); CDP-diacylglycerol--glycerol-3-phosphate 3-phosphatidyltransferase, mitochondrial (Pgs1, Q8R4R7); Phosphatidylglycerophosphatase and protein-tyrosine phosphatase 1 (Ptpmt1, Q66GT5); Phosphatidylglycerophosphatase and protein-tyrosine phosphatase 1 (Ptpmt1, Q9D622); Glycerol-3-phosphate acyltransferase; Cardiolipin synthase

Genes in the diagram
Gpam, Crls1

Metabolites
Coenzyme A; Cytidine monophosphate; Cytidine triphosphate; Dihydroxyacetone phosphate; Glycerol 3-phosphate; Hydrogen Ion; LysoPA(8:0/0:0); NAD; NADH; Nonadecanoyl-CoA; Octanoyl-CoA; PA(8:0/19:0); PG(16:0/16:0); Phosphate; Pyrophosphate; Water

References
PMID 3027100, PMID 3755721, PMID 3015943, PMID 1721057, PMID 16682971, PMID 16141072